Microcystis_aeruginosa_PCC_9443_net_KBase_model (jackmeersman/ComputationalBiologyResearch): One carbon pool by folate
Organism: Microcystis aeruginosa PCC 9443
10 reactions and 5 genes.
The model file names no subsystems; reactions are grouped by the subsystem or pathway that their identifiers have in BiGG, VMH, KEGG or MetaCyc, so a group may be only a fragment of its pathway.

reaction | equation | compartment | EC | gene rule | PMID
5-methyltetrahydrofolate:NADP+ oxidoreductase | NADP + 5-Methyltetrahydrofolate <=> NADPH + H+ + 5-10-Methylenetetrahydrofolate | cytosol_0 | 1.5.1.20 | kb|g.24952.CDS.2343 | -
5,10-methylenetetrahydrofolate:NADP+ oxidoreductase | NADP + 5-10-Methylenetetrahydrofolate <=> NADPH + 5-10-Methenyltetrahydrofolate | cytosol_0 | 1.5.1.5 | (kb|g.24952.CDS.1427) and (kb|g.24952.CDS.1427) | -
5,10-Methenyltetrahydrofolate 5-hydrolase(decyclizing) | H2O + 5-10-Methenyltetrahydrofolate <=> H+ + 10-Formyltetrahydrofolate | cytosol_0 | 3.5.4.9 | (kb|g.24952.CDS.1427) and (kb|g.24952.CDS.1427) | -
rxn03005 | 2 H+ + Tetrahydrofolate + N-Formyl-GAR <=> H2O + 5-10-Methenyltetrahydrofolate + GAR | cytosol_0 | 2.1.2.2 | kb|g.24952.CDS.3179 | -
S Aminomethyldihydrolipoylprotein 6S tetrahydrofolate aminomethyltransferase ammonia forming | H2O + 5-10-Methenyltetrahydrofolate <=> H+ + 5-Formyltetrahydrofolate | cytosol_0 | 2.1.2.10 | kb|g.24952.CDS.3179 | -
5-Formyltetrahydrofolate:L-glutamate N-formiminotransferase | L-Glutamate + 5-Formyltetrahydrofolate <=> H+ + Tetrahydrofolate + N-Formyl-L-glutamate | cytosol_0 | 2.1.2.5 | kb|g.24952.CDS.3075 | -
5-Formyltetrahydrofolate cyclo-ligase (ADP-forming) | ATP + 5-Formyltetrahydrofolate => ADP + Phosphate + 5-10-Methenyltetrahydrofolate | cytosol_0 | 6.3.3.2 | kb|g.24952.CDS.5033 | -
5-methyltetrahydrofolate:NAD+ oxidoreductase | NAD + 5-Methyltetrahydrofolate <=> NADH + H+ + 5-10-Methylenetetrahydrofolate | cytosol_0 | 1.5.1.20 | kb|g.24952.CDS.2343 | -
5,6,7,8-Tetrahydrofolate:NAD+ oxidoreductase | 2 NADH + Folate + 2 H+ => Tetrahydrofolate + 2 NAD | cytosol_0 | 1.5.1.3 | unknown gene | -
5,6,7,8-Tetrahydrofolate:NADP+ oxidoreductase | H+ + NADPH + Dihydrofolate => Tetrahydrofolate + NADP | cytosol_0 | 1.5.1.3 | unknown gene | -